One subsystem of 888727.210 (emmamglass/PATHGENN), a genome-scale metabolic model of Eubacterium sulci ATCC 35585: 12 reactions and 10 genes.
The model file names no subsystems; reactions are grouped by the subsystem or pathway that their identifiers have in BiGG, VMH, KEGG or MetaCyc, so a group may be only a fragment of its pathway.
Identifiers like euu:ADJ67_05755 are KEGG genes, often of other species, which seem to stand in for this genome's matching genes.

reaction | equation | compartment | EC | gene rule | PMID
(E)-4-hydroxy-3-methylbut-2-en-1-yl-diphosphate:oxidized ferredoxin | 2-C-methyl-D-erythritol2-4-cyclodiphosphate + 2 H+ + 2 Reducedferredoxin <-> 1-Hydroxy-2-methyl-2-butenyl 4-diphosphate + H2O + 2 Oxidizedferredoxin | cytosol | 1.17.7.1 | euu:ADJ67_05755 | -
(E)-4-hydroxy-3-methylbut-2-en-1-yl diphosphate reductase | NADH + H+ + 1-Hydroxy-2-methyl-2-butenyl 4-diphosphate -> H2O + NAD + DMAPP | cytosol | 1.17.1.2 | ccoh:SAMEA4530647_1133 or sth:STH1670 | -
(2E,6E)-farnesyl diphosphate synthetase | DMAPP + Isopentenyldiphosphate -> PPi + H+ + Geranyldiphosphate | cytosol | 2.5.1.1 | euu:ADJ67_04415 | -
(2E,6E)-farnesyl diphosphate synthase | Isopentenyldiphosphate + Geranyldiphosphate -> Farnesyldiphosphate + PPi + H+ | cytosol | 2.5.1.10 | euu:ADJ67_04415 | -
Trans,Trans-Farnesyl-Diphosphate:Isopentenyl-Diphosphate Farnesyltranstransferase | Isopentenyldiphosphate + Farnesyldiphosphate -> Geranylgeranyl diphosphate + PPi + H+ | cytosol | 2.5.1.29 | euu:ADJ67_04415 | -
Heppp Synthase | 4 Isopentenyldiphosphate + Farnesyldiphosphate -> all-trans-Heptaprenyl diphosphate + 4 PPi + 4 H+ | cytosol | 2.5.1.30 | euu:ADJ67_07800 or lpil:LIP_3428 | -
Isopentenyl-diphosphate delta3-delta2-isomerase | Isopentenyldiphosphate <-> DMAPP | cytosol | 5.3.3.2 | - | -
(E)-4-hydroxy-3-methylbut-2-en-1-yl diphosphate reductase | NADPH + H+ + 1-Hydroxy-2-methyl-2-butenyl 4-diphosphate -> H2O + NADP + Isopentenyldiphosphate | cytosol | 1.17.1.2 | ccoh:SAMEA4530647_1133 or sth:STH1670 | -
Di-Trans,Poly-Cis-Decaprenyl-Diphosphate:Isopentenyl-Diphosphate | trans,trans,cis-Geranylgeranyl diphosphate + 7 Isopentenyldiphosphate -> Bactoprenyl diphosphate + 7 PPi + 7 H+ | cytosol | 2.5.1.31 | euu:ADJ67_05775 | -
2-C-methyl-D-erythritol 2,4-cyclodiphosphate synthase | CMP + 2-C-methyl-D-erythritol2-4-cyclodiphosphate -> 2-phospho-4--cytidine5-diphospho-2-C-methyl-D-erythritol | cytosol | 4.6.1.12 | euu:ADJ67_07625 | -
Cdp-Me Kinase | 4--cytidine5-diphospho-2-C-methyl-D-erythritol + ATP <-> ADP + H+ + 2-phospho-4--cytidine5-diphospho-2-C-methyl-D-erythritol | cytosol | 2.7.1.148 | euu:ADJ67_00830 | -
1-Deoxy-D-xylulose-5-phosphate isomeroreductase | 2-C-methyl-D-erythritol4-phosphate + NADP <-> NADPH + H+ + 1-deoxy-D-xylulose5-phosphate | cytosol | 1.1.1.267 | euu:ADJ67_05765 | -

Subsystem: Terpenoid backbone biosynthesis